Degradation of aromatic compounds - Streptococcus mutans LJ23 (serotype k)
KEGG pathway smj01220
Organism: Streptococcus mutans LJ23 (serotype k) (Prokaryotes > Bacteria > Bacilli > Streptococcus)
Genes are placed on KEGG's reference pathway by orthology. The organism may not use every step.
Class: Pathway map

Microorganisms are known to be capable of degrading diverse chemical substances including man-made chemicals in the environment that are mostly aromatic compounds. This diagram illustrates combination patterns of reaction modules for biodegradation of aromatic compounds, consisting of three main types of ring dihydroxylation modules, followed by meta- or ortho-cleavage modules, together with an optional preprocessing module for converting methyl group to carboxyl group on the aromatic ring.

Reactions
2-Hydroxymuconate <=> gamma-Oxalocrotonate (R03966, EC 5.3.2.6). Catalysed by 4-oxalocrotonate tautomerase: xylH (SMULJ23_0948).
Acetaldehyde => Acetyl-CoA. Acetaldehyde + CoA + NAD+ <=> Acetyl-CoA + NADH + H+ (R00228, EC 1.2.1.10). Catalysed by acetaldehyde dehydrogenase / alcohol dehydrogenase: adhE (SMULJ23_0123).
2-Hydroxy-5-methyl-cis,cis-muconate <=> 2-Oxo-5-methyl-cis-muconate (R05389, EC 5.3.2.6). Catalysed by 4-oxalocrotonate tautomerase: xylH.
2-Carboxy-2,5-dihydro-5-oxofuran-2-acetate => 2-Oxo-2,3-dihydrofuran-5-acetate. 2-Carboxy-2,5-dihydro-5-oxofuran-2-acetate <=> 2-Oxo-2,3-dihydrofuran-5-acetate + CO2 (R03470, EC 4.1.1.44). Catalysed by 4-carboxymuconolactone decarboxylase: SMULJ23_1312.
1-Hydroxymethylnaphthalene => 1-Naphthaldehyde. 1-Hydroxymethylnaphthalene + NAD+ <=> 1-Naphthaldehyde + NADH + H+ (R06917, EC 1.1.1.1). Catalysed by S-(hydroxymethyl)glutathione dehydrogenase / alcohol dehydrogenase: adh1 (SMULJ23_0099); acetaldehyde dehydrogenase / alcohol dehydrogenase: adhE.
(2-Naphthyl)methanol => 2-Naphthaldehyde. (2-Naphthyl)methanol + NAD+ <=> 2-Naphthaldehyde + NADH + H+ (R06927, EC 1.1.1.1). Catalysed by S-(hydroxymethyl)glutathione dehydrogenase / alcohol dehydrogenase: adh1; acetaldehyde dehydrogenase / alcohol dehydrogenase: adhE.
